371601.0 (lanl/friendlyNets): Nicotinate and nicotinamide metabolism
Organism: Bacteroides xylanisolvens
15 reactions and 15 genes.
The model file names no subsystems; reactions are grouped by the subsystem or pathway that their identifiers have in BiGG, VMH, KEGG or MetaCyc, so a group may be only a fragment of its pathway.

1. NAD+ phosphohydrolase (rxn00076_c0), EC 3.6.1.22, 3.6.1.9
   H2O + NAD -> AMP + 2 H+ + Nicotinamide ribonucleotide  (cytosol)
   Genes: UYI76342.1

2. Nicotinamide ribonucleotide phosphohydrolase (rxn01670_c0), EC 3.1.3.5
   Nicotinamide ribonucleotide + H2O -> N-Ribosylnicotinamide + Phosphate  (cytosol)
   Genes: UYI73841.1 or UYI72856.1 or UYI75463.1 or UYI75462.1

3. N-Ribosylnicotinamide:orthophosphate ribosyltransferase (rxn01646_c0), EC 2.4.2.1
   Phosphate + N-Ribosylnicotinamide <-> Nicotinamide + H+ + Ribose 1-phosphate  (cytosol)
   Genes: UYI75509.1 or UYI73411.1

4. Nicotinate D-ribonucleoside:orthophosphate ribosyltransferase (rxn01647_c0), EC 2.4.2.1
   Phosphate + Nicotinate D-ribonucleoside <-> H+ + Niacin + Ribose 1-phosphate  (cytosol)
   Genes: UYI75509.1 or UYI73411.1

5. nicotinic acid mononucleotide pyrophosphorylase (rxn08981_c0), EC 2.4.2.11, 6.3.4.21
   Niacin + H2O + ATP + PRPP -> ADP + Phosphate + PPi + H+ + Nicotinate ribonucleotide  (cytosol)
   Genes: UYI76063.1

6. Nicotinate D-ribonucleotide phosphohydrolase (rxn02400_c0), EC 3.1.3.5
   Nicotinate ribonucleotide + H2O -> Nicotinate D-ribonucleoside + Phosphate  (cytosol)
   Genes: UYI72856.1 or UYI75463.1 or UYI75462.1 or UYI73841.1

7. Nicotinamide-D-ribonucleotide amidohydrolase (rxn01669_c0), EC 3.5.1.42
   H2O + Nicotinamide ribonucleotide <-> NH3 + Nicotinate ribonucleotide  (cytosol)
   Genes: UYI72444.1

8. ATP:nicotinamide-nucleotide adenylyltransferase (rxn02155_c0), EC 2.7.7.1, 2.7.7.18
   ATP + Nicotinate ribonucleotide <-> Deamido-NAD + PPi  (cytosol)
   Genes: UYI76043.1

9. deamido-NAD+:ammonia ligase (AMP-forming) (rxn00138_c0), EC 6.3.1.5, 6.3.5.1
   ATP + NH3 + Deamido-NAD -> NAD + PPi + AMP + 2 H+  (cytosol)
   Genes: UYI73169.1

10. Nicotinate D-ribonucleotide:diphosphate phosphoribosyltransferase (rxn01265_c0), EC 2.4.2.11
   PPi + Nicotinate ribonucleotide <-> PRPP + Niacin  (cytosol)
   Genes: UYI76063.1

11. Nicotinate-nucleotide:pyrophosphate phosphoribosyltransferase (carboxylating) (rxn02402_c0), EC 2.4.2.19
   H+ + PRPP + Quinolinate -> CO2 + PPi + Nicotinate ribonucleotide  (cytosol)
   Genes: UYI76328.1

12. ATP:nicotinamide-nucleotide adenylyltransferase (rxn00105_c0), EC 2.7.7.1, 2.7.7.18
   ATP + Nicotinamide ribonucleotide -> NAD + PPi  (cytosol)
   Genes: UYI76043.1

13. ATP:NAD+ 2'-phosphotransferase (rxn00077_c0), EC 2.7.1.23
   ATP + NAD -> NADP + ADP + H+  (cytosol)
   Genes: UYI73975.1

14. L-aspartate:oxygen oxidoreductase (rxn00338_c0), EC 1.4.3.16
   O2 + L-Aspartate -> H2O2 + H+ + Iminoaspartate  (cytosol)
   Genes: UYI74808.1

15. glycerone phosphate:iminosuccinate alkyltransferase (cyclizing) (rxn02988_c0), EC 2.5.1.72
   Glycerone-phosphate + Iminoaspartate -> Quinolinate + 2 H2O + Phosphate  (cytosol)
   Genes: UYI74860.1